SRR9274671.asm1 (Gibbons-Lab/2021_microbiome_course_data): Folate Metabolism
Organism: an organism or community that the file does not name
13 reactions and 13 genes.
The model file names no subsystems; reactions are grouped by the subsystem or pathway that their identifiers have in BiGG, VMH, KEGG or MetaCyc, so a group may be only a fragment of its pathway.

- Folate + NADPH + H+ → 7,8-Dihydrofolate + NADP+ in the cytosol. Folate reductase (EC 1.5.1.3), encoded by k141_49_19. Rhea 31103, 31104; KEGG R02236; MetaNetX MNXR97400.
- ATP + Formate + 5,6,7,8-Tetrahydrofolate → 10-Formyltetrahydrofolate + ADP + Phosphate in the cytosol. Formate-tetrahydrofolate ligase (EC 6.3.4.3), encoded by k141_32_45 or k141_44_36. Rhea 20221, 20222; KEGG R00943; MetaNetX MNXR99672.
- H2O + 5,10-Methenyltetrahydrofolate ⇌ 10-Formyltetrahydrofolate + H+ in the cytosol. Methenyltetrahydrofolate cyclohydrolase (EC 1.5.1.15, 3.5.4.9), encoded by k141_32_45 or k141_44_36. Rhea 23700, 23701; KEGG R01655; MetaNetX MNXR101748.
- Glycolaldehyde + H2O + NAD+ → Glycolate + 2 H+ + NADH in the cytosol. Glycolaldehyde dehydrogenase (EC 1.2.1.21), encoded by k141_44_165. Rhea 20001, 20002; KEGG R01333; MetaNetX MNXR100060.
- Glycine + NAD+ + 5,6,7,8-Tetrahydrofolate → CO2 + 5,10-Methylenetetrahydrofolate + NADH + Ammonium in the cytosol. Glycine Cleavage System (EC 1.4.4.2, 1.8.1.4, 2.1.2.10), encoded by k141_44_116 or (k141_13_60 and k141_44_116) or (k141_13_60 and k141_4_4). Rhea 27758, 27759; KEGG R01221; MetaNetX MNXR100330.
- 5,10-Methylenetetrahydrofolate + NADP+ ⇌ 5,10-Methenyltetrahydrofolate + NADPH in the cytosol. Methylenetetrahydrofolate dehydrogenase (NADP) (EC 1.5.1.5), encoded by k141_32_45 or k141_44_36. Rhea 22812, 22813; KEGG R01220; MetaNetX MNXR101749.
- H2O + 5,10-Methenyltetrahydrofolate → 10-Formyltetrahydrofolate + H+ in the cytosol. Methenyltetrahydrofolate cyclohydrolase (EC 1.5.1.15, 3.5.4.9), encoded by k141_44_36. Rhea 23700, 23701; KEGG R01655; MetaNetX MNXR101748.
- H2O + 5,10-Methenyltetrahydrofolate → 5-Formyltetrahydrofolate + H+ in the cytosol. Tetrahydrofolate aminomethyltransferase (EC 2.1.2.10), encoded by k141_44_75. Rhea 34767, 34768; KEGG R02300; MetaNetX MNXR99614.
- 5-Formyltetrahydrofolate + ATP → ADP + 5,10-Methenyltetrahydrofolate + Phosphate in the cytosol. 5 formethyltetrahydrofolate cyclo ligase (EC 6.3.3.2), encoded by k141_57_3. Rhea 10488, 10489; KEGG R02301; MetaNetX MNXR99668.
- 5,10-Methylenetetrahydrofolate + NAD+ → 5,10-Methenyltetrahydrofolate + NADH in the cytosol. Methylenetetrahydrofolate dehydrogenase  NAD (EC 1.5.1.15), encoded by k141_44_36. Rhea 22892, 22893; KEGG R01218; MetaNetX MNXR101750.
- 2 H+ + 5,10-Methylenetetrahydrofolate + NADPH → 5-Methyltetrahydrofolate + NADP+ in the cytosol. 5 10 methylenetetrahydrofolatereductase  NADPH (EC 1.5.1.20), encoded by k141_28_188. Rhea 19817, 19818; KEGG R01224; MetaNetX MNXR101752.
- 2 Amino 4 hydroxy 6 hydroxymethyl 7 8 dihydropteridine + ATP → 2 Amino 4 hydroxy 6 hydroxymethyl 7 8 dihydropteridine diphosphate + AMP + H+ in the cytosol. 2-amino-4-hydroxy-6-hydroxymethyldihydropteridine diphosphokinase, encoded by k141_49_36 or k141_49_37 or k141_49_38. MetaNetX MNXR138523.
- 2 Amino 4 hydroxy 6 hydroxymethyl 7 8 dihydropteridine diphosphate + 4-Aminobenzoate → Dihydropteroate + Diphosphate in the cytosol. Dihydropteroate synthase (EC 2.5.1.15), encoded by k141_49_37. MetaNetX MNXR143108.